37734.92 (emmamglass/PATHGENN): Porphyrin and chlorophyll metabolism
Organism: Enterococcus casseliflavus
12 reactions and 17 genes.
The model file names no subsystems; reactions are grouped by the subsystem or pathway that their identifiers have in BiGG, VMH, KEGG or MetaCyc, so a group may be only a fragment of its pathway.
The model names genes by KEGG entries, such as bpl:BURPS1106A_1037. These are probably homologs, not this organism's own genes.

1. CobT (rxn38087_c), EC 2.4.2.21
   Nicotinate ribonucleotide + Dimethylbenzimidazole <-> alpha-Ribazole 5'-phosphate + H+ + Niacin  (cytosol)
   Genes: bpl:BURPS1106A_1037 or bpsa:BBU_1201

2. alpha-ribazole 5-phosphate phosphatase (rxn03150_c), EC 3.1.3.73
   H2O + alpha-Ribazole 5'-phosphate -> alpha-Ribazole + Phosphate  (cytosol)
   Genes: thep:DYI95_010310

3. Anaerobic Cobalt Chelatase (rxn37661_c), EC 4.99.1.3
   Co2+ + Sirohydrochlorin <-> Cobalt-precorrin 2 + 2 H+  (cytosol)
   Genes: lgo:JCM16774_2166 or kal:KALB_1452

4. adenosylcobyric acid synthase (glutamine-hydrolysing) (rxn03540_c), EC 6.3.5.10
   Adenosyl cobyrinate diamide + 4 H2O + 4 ATP + 4 L-Glutamine <-> Adenosylcobyric acid + 4 ADP + 4 Phosphate + 4 L-Glutamate + 4 H+  (cytosol)
   Genes: cpb:Cphamn1_1516

5. S-Adenosyl-L-Methionine:Cobalt-Precorrin-5B (C1)-Methyltransferase (rxn07587_c), EC 2.1.1.195
   Cobalt-precorrin 5B + S-Adenosyl-L-methionine <-> Cobalt-precorrin 6 + S-Adenosyl-homocysteine + H+  (cytosol)
   Genes: fpr:FP2_02770 or fpa:FPR_29210 or pth:PTH_0951 or fpra:CG447_11805

6. S-adenosyl-L-methionine:precorrin-4 C11 methyltransferase (rxn03514_c), EC 2.1.1.133
   Precorrin 4 + S-Adenosyl-L-methionine <-> Precorrin 5 + S-Adenosyl-homocysteine + H+  (cytosol)
   Genes: fpl:Ferp_2275

7. Precorrin-4 C11-Methyltransferase (rxn30072_c), EC 2.1.1.133
   Cobalt-precorrin 4 + S-Adenosyl-L-methionine <-> Cobalt-precorrin 5 + S-Adenosyl-homocysteine  (cytosol)
   Genes: fpl:Ferp_2275

8. Coproporphyrinogen-Iii:S-Adenosyl-L-Methionine Oxidoreductase(Decarboxylating) (rxn32318_c), EC 1.3.98.3, 1.3.99.22
   CoproporphyrinogenIII + 2 S-Adenosyl-L-methionine <-> ProtoporphyrinogenIX + 2 5'-Deoxyadenosine + 2 CO2 + 2 L-Methionine  (cytosol)
   Genes: bwh:A9C19_05950 or grl:LPB144_08830 or csr:Cspa_c34350

9. Magnesium-protoporphyrin IX chelatase (rxn38539_c), EC 6.6.1.1
   Mg + Protoporphyrin + H2O + ATP <-> Mg-protoporphyrin IX + ADP + Phosphate + 3 H+  (cytosol)
   Genes: mka:MK0192

10. precorrin-8X methylmutase (rxn04052_c), EC 5.4.1.2, 5.4.99.60
   Cobalt-precorrin 8 <-> Cobyrinate + H+  (cytosol)
   Genes: riv:Riv7116_4739

11. Precorrin 8X 11,12-methylmutase (rxn03512_c), EC 5.4.1.2, 5.4.99.61
   Precorrin 8 + 3 H+ <-> Hydrogenobyrinate  (cytosol)
   Genes: riv:Riv7116_4739

12. (S)-4-Amino-5-oxopentanoate 4,5-aminomutase (rxn38136_c), EC 5.4.3.8
   L-Glutamate1-semialdehyde <-> 5-Aminolevulinate  (cytosol)
   Genes: nah:F5544_08375